Klebsiella_variicola_Metacyc (JunGeng/Microbiota-D3): NAD biosynthesis from 2-amino-3-carboxymuconate semialdehyde
Organism: Klebsiella variicola
3 reactions and 3 genes.

1. quinolinate phosphoribosyl transferase (decarboxylating);quinolinate phosphoribosyltransferase (decarboxylating);nicotinate-nucleotide pyrophosphorylase, EC 2.4.2.19
   2 H+ + 5-phospho-alpha-D-ribose 1-diphosphate + quinolinate → CO2 + beta-nicotinate D-ribonucleotide + diphosphate  (system)
   Genes: WP_002888684.1

2. nicotinate mononucleotide adenylyltransferase;nicotinate-mononucleotide adenylyltransferase;nicotinamide mononucleotide adenylyltransferase;nicotinate nucleotide adenylyltransferase, EC 2.7.7.18
   ATP + beta-nicotinate D-ribonucleotide + H+ → nicotinate adenine dinucleotide + diphosphate  (system)
   Genes: WP_072124952.1

3. glutamine-dependent NAD(+) synthetase;glutamine-dependent NAD synthase;NAD synthetase (glutamine dependent);NAD+ synthetase, glutamine dependent, EC 6.3.5.1
   ATP + nicotinate adenine dinucleotide + L-glutamine + H2O → AMP + L-glutamate + NAD+ + diphosphate + H+  (system)
   Genes: WP_008807746.1

Genes: WP_002888684.1, WP_072124952.1, WP_008807746.1